AGORA2 Pseudomonas aeruginosa PAO1: Glycerophospholipid metabolism (part 2 of 2)
Organism: Pseudomonas aeruginosa PAO1
195 reactions and 66 genes.
Reactions are grouped by the subsystem they have in other AGORA2 strains.

98. isotetradecanoyl-phosphatidate cytidylyltransferase (DASYNI14), EC 2.7.7.41
   CTP + H+ + 1,2-diisotetradecanoyl-sn-glycerol 3-phosphate (12-methyl-tridecanoyl, iso-C14) -> CDP-1,2-diisotetradecanoylglycerol (12-methyl-tridecanoyl, iso-C14) + Diphosphate  (cytoplasm)
   Genes: DW52_RS0121055 or DW52_RS0114590 or WP_003089962.1 or WP_003092388.1

99. isotetradecanoyl-CDPdiacylglycerolsn-glycerol-3-phosphate 3-phosphatidyltransferase (PGSAI14), EC 2.7.8.5
   CDP-1,2-diisotetradecanoylglycerol (12-methyl-tridecanoyl, iso-C14) + Glycerol 3-phosphate -> CMP + H+ + Phosphatidylglycerophosphate (12-methyltridecanoyl, iso-C14)  (cytoplasm)
   Genes: DW52_RS0114895 or WP_003090349.1 or DW52_RS0114615

100. isotetradecanoyl-Phosphatidylglycerophosphate phosphohydrolase (PGPPI14), EC 3.1.3.27
   H2O + Phosphatidylglycerophosphate (12-methyltridecanoyl, iso-C14) -> Phosphatidylglycerol (12-methyltridecanoyl, iso-C14) + phosphate  (cytoplasm)
   Genes: DW52_RS0123310 or WP_003113053.1

101. isotetradecanoyl-CDPdiacylglycerol-serine O-phosphatidyltransferase (PSSAI14), EC 2.7.8.8
   CDP-1,2-diisotetradecanoylglycerol (12-methyl-tridecanoyl, iso-C14) + L-serine -> CMP + H+ + Phosphatidylserine (12-methyl-tridecanoyl, iso-C14)  (cytoplasm)
   Genes: DW52_RS0126990

102. isotetradecanoyl-phosphatidylserine decarboxylase (PSDI14), EC 4.1.1.65
   H+ + Phosphatidylserine (12-methyl-tridecanoyl, iso-C14) -> CO2 + Phosphatidylethanolamine (12-methyl-tridecanoyl, iso-C14)  (cytoplasm)
   Genes: DW52_RS0128525

103. isopentadecanoyl-glycerol-3-phosphate O-acyltransferase (G3PATI15), EC 2.3.1.15
   Glycerol 3-phosphate + H+ + fa3coa,Iso-C15:0 CoA Isopentadecanoyl-CoA -> 1-isopentadecanoyl-sn-glycerol 3-phosphate (13-methyl-tetradecanoyl, iso-C15) + CoA  (cytoplasm)
   Genes: WP_003085061.1 or DW52_RS0121175 or (DW52_RS0117175 and DW52_RS0103330)

104. isopentadecanoyl-1-acylglycerol-3-phosphate O-acyltransferase (ACOAAGPATI15), EC 2.3.1.51
   1-isopentadecanoyl-sn-glycerol 3-phosphate (13-methyl-tetradecanoyl, iso-C15) + fa3coa,Iso-C15:0 CoA Isopentadecanoyl-CoA -> CoA + H+ + 1,2-diisopentadecanoyl-sn-glycerol 3-phosphate (13-methyl-tetradecanoyl, iso-C15)  (cytoplasm)
   Genes: DW52_RS0102095 or DW52_RS0114595 or DW52_RS0100025

105. isopentadecanoyl-phosphatidate cytidylyltransferase (DASYNI15), EC 2.7.7.41
   CTP + H+ + 1,2-diisopentadecanoyl-sn-glycerol 3-phosphate (13-methyl-tetradecanoyl, iso-C15) -> CDP-1,2-diisopentadecanoylglycerol (13-methyl-tetradecanoyl, iso-C15) + Diphosphate  (cytoplasm)
   Genes: DW52_RS0121055 or DW52_RS0114590 or WP_003089962.1 or WP_003092388.1

106. isopentadecanoyl-CDPdiacylglycerolsn-glycerol-3-phosphate 3-phosphatidyltransferase (PGSAI15), EC 2.7.8.5
   CDP-1,2-diisopentadecanoylglycerol (13-methyl-tetradecanoyl, iso-C15) + Glycerol 3-phosphate -> CMP + H+ + Phosphatidylglycerophosphate (13-methyltetradecanoyl, iso-C15)  (cytoplasm)
   Genes: WP_003090349.1 or DW52_RS0114615 or DW52_RS0114895

107. isopentadecanoyl-Phosphatidylglycerophosphate phosphohydrolase (PGPPI15), EC 3.1.3.27
   H2O + Phosphatidylglycerophosphate (13-methyltetradecanoyl, iso-C15) -> Phosphatidylglycerol (13-methyltetradecanoyl, iso-C15) + phosphate  (cytoplasm)
   Genes: DW52_RS0123310 or WP_003113053.1

108. isopentadecanoyl-CDPdiacylglycerol-serine O-phosphatidyltransferase (PSSAI15), EC 2.7.8.8
   CDP-1,2-diisopentadecanoylglycerol (13-methyl-tetradecanoyl, iso-C15) + L-serine -> CMP + H+ + Phosphatidylserine (13-methyl-tetradecanoyl, iso-C15)  (cytoplasm)
   Genes: DW52_RS0126990

109. isopentadecanoyl-phosphatidylserine decarboxylase (PSDI15), EC 4.1.1.65
   H+ + Phosphatidylserine (13-methyl-tetradecanoyl, iso-C15) -> CO2 + Phosphatidylethanolamine (13-methyl-tetradecanoyl, iso-C15)  (cytoplasm)
   Genes: DW52_RS0128525

110. isohexadecanoyl-glycerol-3-phosphate O-acyltransferase (G3PATI16), EC 2.3.1.15
   Glycerol 3-phosphate + H+ + fa6coa,Iso-C16:0 CoA Isohexadecanoyl-CoA -> 1-isohexadecanoyl-sn-glycerol 3-phosphate (14-methyl-pentadecanoyl, iso-C16) + CoA  (cytoplasm)
   Genes: DW52_RS0121175 or WP_003085061.1 or (DW52_RS0117175 and DW52_RS0103330)

111. isohexadecanoyl-1-acylglycerol-3-phosphate O-acyltransferase (ACOAAGPATI16), EC 2.3.1.51
   1-isohexadecanoyl-sn-glycerol 3-phosphate (14-methyl-pentadecanoyl, iso-C16) + fa6coa,Iso-C16:0 CoA Isohexadecanoyl-CoA -> CoA + H+ + 1,2-diisohexadecanoyl-sn-glycerol 3-phosphate (14-methyl-pentadecanoyl, iso-C16)  (cytoplasm)
   Genes: DW52_RS0102095 or DW52_RS0114595 or DW52_RS0100025

112. isohexadecanoyl-phosphatidate cytidylyltransferase (DASYNI16), EC 2.7.7.41
   CTP + H+ + 1,2-diisohexadecanoyl-sn-glycerol 3-phosphate (14-methyl-pentadecanoyl, iso-C16) -> CDP-1,2-diisohexadecanoylglycerol (14-methyl-pentadecanoyl, iso-C16) + Diphosphate  (cytoplasm)
   Genes: DW52_RS0121055 or DW52_RS0114590 or WP_003092388.1 or WP_003089962.1

113. isohexadecanoyl-CDPdiacylglycerolsn-glycerol-3-phosphate 3-phosphatidyltransferase (PGSAI16), EC 2.7.8.5
   CDP-1,2-diisohexadecanoylglycerol (14-methyl-pentadecanoyl, iso-C16) + Glycerol 3-phosphate -> CMP + H+ + Phosphatidylglycerophosphate (14-methylpentadecanoyl, iso-C16)  (cytoplasm)
   Genes: DW52_RS0114895 or WP_003090349.1 or DW52_RS0114615

114. isohexadecanoyl-Phosphatidylglycerophosphate phosphohydrolase (PGPPI16), EC 3.1.3.27
   H2O + Phosphatidylglycerophosphate (14-methylpentadecanoyl, iso-C16) -> Phosphatidylglycerol (14-methylpentadecanoyl, iso-C16) + phosphate  (cytoplasm)
   Genes: DW52_RS0123310 or WP_003113053.1

115. isohexadecanoyl-CDPdiacylglycerol-serine O-phosphatidyltransferase (PSSAI16), EC 2.7.8.8
   CDP-1,2-diisohexadecanoylglycerol (14-methyl-pentadecanoyl, iso-C16) + L-serine -> CMP + H+ + Phosphatidylserine (14-methyl-pentadecanoyl, iso-C16)  (cytoplasm)
   Genes: DW52_RS0126990

116. isohexadecanoyl-phosphatidylserine decarboxylase (PSDI16), EC 4.1.1.65
   H+ + Phosphatidylserine (14-methyl-pentadecanoyl, iso-C16) -> CO2 + Phosphatidylethanolamine (14-methyl-pentadecanoyl, iso-C16)  (cytoplasm)
   Genes: DW52_RS0128525

117. isoheptadecanoyl-glycerol-3-phosphate O-acyltransferase (G3PATI17), EC 2.3.1.15
   Glycerol 3-phosphate + fa11coa, Iso-C17:0 CoA Isoheptadecanoyl-CoA -> 1-isoheptadecanoyl-sn-glycerol 3-phosphate (15-methyl-hexadecanoyl, iso-C17) + CoA  (cytoplasm)
   Genes: WP_003085061.1 or DW52_RS0121175 or (DW52_RS0117175 and DW52_RS0103330)

118. isoheptadecanoyl-1-acylglycerol-3-phosphate O-acyltransferase (ACOAAGPATI17), EC 2.3.1.51
   1-isoheptadecanoyl-sn-glycerol 3-phosphate (15-methyl-hexadecanoyl, iso-C17) + fa11coa, Iso-C17:0 CoA Isoheptadecanoyl-CoA -> CoA + 1,2-diisoheptadecanoyl-sn-glycerol 3-phosphate (15-methyl-hexadecanoyl, iso-C17)  (cytoplasm)
   Genes: DW52_RS0102095 or DW52_RS0114595 or DW52_RS0100025

119. isoheptadecanoyl-phosphatidate cytidylyltransferase (DASYNI17), EC 2.7.7.41
   CTP + H+ + 1,2-diisoheptadecanoyl-sn-glycerol 3-phosphate (15-methyl-hexadecanoyl, iso-C17) -> CDP-1,2-diisoheptadecanoylglycerol (15-methyl-hexadecanoyl, iso-C17) + Diphosphate  (cytoplasm)
   Genes: WP_003089962.1 or WP_003092388.1 or DW52_RS0121055 or DW52_RS0114590

120. isoheptadecanoyl-CDPdiacylglycerolsn-glycerol-3-phosphate 3-phosphatidyltransferase (PGSAI17), EC 2.7.8.5
   CDP-1,2-diisoheptadecanoylglycerol (15-methyl-hexadecanoyl, iso-C17) + Glycerol 3-phosphate -> CMP + H+ + Phosphatidylglycerophosphate (15-methyl-hexadecanoyl, iso-C17)  (cytoplasm)
   Genes: WP_003090349.1 or DW52_RS0114615 or DW52_RS0114895

121. isoheptadecanoyl-Phosphatidylglycerophosphate phosphohydrolase (PGPPI17), EC 3.1.3.27
   H2O + Phosphatidylglycerophosphate (15-methyl-hexadecanoyl, iso-C17) -> Phosphatidylglycerol (15-methyl-hexadecanoyl, iso-C17) + phosphate  (cytoplasm)
   Genes: DW52_RS0123310 or WP_003113053.1

122. isoheptadecanoyl-CDPdiacylglycerol-serine O-phosphatidyltransferase (PSSAI17), EC 2.7.8.8
   CDP-1,2-diisoheptadecanoylglycerol (15-methyl-hexadecanoyl, iso-C17) + L-serine -> CMP + H+ + Phosphatidylserine (15-methyl-hexadecanoyl, iso-C17)  (cytoplasm)
   Genes: DW52_RS0126990

123. isoheptadecanoyl-phosphatidylserine decarboxylase (PSDI17), EC 4.1.1.65
   H+ + Phosphatidylserine (15-methyl-hexadecanoyl, iso-C17) -> CO2 + Phosphatidylethanolamine (15-methyl-hexadecanoyl, iso-C17)  (cytoplasm)
   Genes: DW52_RS0128525

124. Glycerol-3-Phosphate Dehydrogenase (NAD) (G3PD1), EC 1.1.1.94
   Glycerol 3-phosphate + NAD+ <-> Dihydroxyacetone phosphate + H+ + NADH  (cytoplasm)
   Genes: DW52_RS0109145 or DW52_RS0109145

125. Alkaline Phosphatase (ALKP), EC 3.1.3.1
   Dihydroxyacetone phosphate + H2O -> glycerone + phosphate  (cytoplasm)
   Genes: DW52_RS0119035 or WP_003113164.1

126. glycerol-3-phosphate dehydrogenase (NADP) (G3PD2), EC 1.1.1.94
   Glycerol 3-phosphate + NADP+ -> Dihydroxyacetone phosphate + H+ + NADPH  (cytoplasm)
   Genes: DW52_RS0109145 or DW52_RS0109145

127. glycerol-3-phosphate dehydrogenase (ubiquinone-8) (G3PD5), EC 1.1.99.5
   Glycerol 3-phosphate + Ubiquinone-8 -> Dihydroxyacetone phosphate + Ubiquinol-8  (cytoplasm)
   Genes: DW52_RS0128720 or WP_003098460.1

128. glycerol-3-phosphate dehydrogenase (menaquinone-8) (G3PD6), EC 1.1.99.5
   Glycerol 3-phosphate + Menaquinone 8 -> Dihydroxyacetone phosphate + Menaquinol 8  (cytoplasm)
   Genes: DW52_RS0120700 or DW52_RS0117480

129. glycerol-3-phosphate dehydrogenase (demethylmenaquinone-8) (G3PD7), EC 1.1.99.5
   2-Demethylmenaquinone 8 + Glycerol 3-phosphate -> 2-Demethylmenaquinol 8 + Dihydroxyacetone phosphate  (cytoplasm)
   Genes: DW52_RS0120700 or DW52_RS0117480

130. glycerol 3 phosphate dehydrogenase FAD irreversible (G3PD8i)
   FAD + Glycerol 3-phosphate -> Dihydroxyacetone phosphate + FADH2  (cytoplasm)
   Genes: DW52_RS0117480 or DW52_RS0120700 or WP_003098460.1 or DW52_RS0128720

131. Glycerophosphodiester glycerophosphohydrolase (GPDGPH)
   Glycerophosphodiester + H2O <-> Glycerol 3-phosphate + H+ + alcohol  (cytoplasm)
   Genes: WP_047696652.1

132. Phosphatidylserine syntase (n-C14:0) (PSSA140), EC 2.7.8.8
   CDP-1,2-ditetradecanoylglycerol + L-serine -> CMP + H+ + phosphatidylserine (ditetradecanoyl, n-C14:0)  (cytoplasm)
   Genes: DW52_RS0126990

133. Phosphatidylserine decarboxylase (n-C14:0) (PSD140), EC 4.1.1.65
   H+ + phosphatidylserine (ditetradecanoyl, n-C14:0) -> CO2 + phosphatidylethanolamine (ditetradecanoyl, n-C14:0)  (cytoplasm)
   Genes: DW52_RS0128525

134. N-Acyl-L-amino-acid amidohydrolase (ALAAH)
   N-Acyl-L-amino acid + H2O <-> R total + H+ + L-2-Amino acid  (cytoplasm)
   Genes: WP_003082377.1

135. 6-carboxyhexanoate-CoA ligase (CHCOAL), EC 6.2.1.14
   ATP + CoA + Pimelate -> AMP + Pimeloyl-CoA + Diphosphate  (cytoplasm)

136. diacylglycerol kinase (n-C12:0) (DAGK120), EC 2.7.1.107
   1,2-Diacyl-sn-glycerol (didodecanoyl, n-C12:0) + ATP -> ADP + H+ + 1,2-didodecanoyl-sn-glycerol 3-phosphate  (cytoplasm)
   Genes: DW52_RS0120805 or WP_003092226.1

137. diacylglycerol kinase (n-C14:0) (DAGK140), EC 2.7.1.107
   1,2-Diacyl-sn-glycerol (ditetradecanoyl, n-C14:0) + ATP -> ADP + H+ + 1,2-ditetradecanoyl-sn-glycerol 3-phosphate  (cytoplasm)
   Genes: WP_003092226.1 or DW52_RS0120805

138. diacylglycerol kinase (n-C14:1) (DAGK141), EC 2.7.1.107
   1,2-Diacyl-sn-glycerol (ditetradec-7-enoyl, n-C14:1) + ATP -> ADP + H+ + 1,2-ditetradec-7-enoyl-sn-glycerol 3-phosphate  (cytoplasm)
   Genes: DW52_RS0120805 or WP_003092226.1

139. diacylglycerol kinase (n-C16:0) (DAGK160), EC 2.7.1.107
   1,2-Diacyl-sn-glycerol (dihexadecanoyl, n-C16:0) + ATP -> ADP + H+ + 1,2-dihexadecanoyl-sn-glycerol 3-phosphate  (cytoplasm)
   Genes: WP_003092226.1 or DW52_RS0120805

140. diacylglycerol kinase (n-C16:1) (DAGK161), EC 2.7.1.107
   1,2-Diacyl-sn-glycerol (dihexadec-9-enoyl, n-C16:1) + ATP -> ADP + H+ + 1,2-dihexadec-9-enoyl-sn-glycerol 3-phosphate  (cytoplasm)
   Genes: DW52_RS0120805 or WP_003092226.1

141. diacylglycerol kinase (n-C18:0) (DAGK180), EC 2.7.1.107
   1,2-Diacyl-sn-glycerol (dioctadecanoyl, n-C18:0) + ATP -> ADP + H+ + 1,2-dioctadecanoyl-sn-glycerol 3-phosphate  (cytoplasm)
   Genes: WP_003092226.1 or DW52_RS0120805

142. diacylglycerol kinase (n-C18:1) (DAGK181), EC 2.7.1.107
   1,2-Diacyl-sn-glycerol (dioctadec-11-enoyl, n-C18:1) + ATP -> ADP + H+ + 1,2-dioctadec-11-enoyl-sn-glycerol 3-phosphate  (cytoplasm)
   Genes: WP_003092226.1 or DW52_RS0120805

143. Ethanolamine-Phosphate Cytidylyltransferase (EPCTX), EC 2.7.7.14
   (2-Aminoethyl)phosphonate + CTP + H+ -> CMP-2-aminoethylphosphonate + Diphosphate  (cytoplasm)
   Genes: DW52_RS0128295 or DW52_RS0123050

144. Glycerol 1,2-cyclic phosphate 2-glycerophosphohydrolase (GCPGPH)
   Glycerol 1,2-cyclic phosphate + H2O <-> DL-Glyceryl 1-phosphate  (cytoplasm)
   Genes: WP_047696652.1

145. Glycerophosphodiester Phosphodiesterase (Glycerophosphocholine) (GPDDA1), EC 3.1.4.2, 3.1.4.46
   sn-Glycero-3-phosphocholine + H2O -> Choline + Glycerol 3-phosphate + H+  (cytoplasm)
   Genes: DW52_RS0113455 or DW52_RS0127535 or WP_003102904.1 or DW52_RS0117295 or DW52_RS0102035 or WP_047696652.1

146. Choline dehydrogenase (NADP) (CHOLDH)
   Choline + NADP+ <-> betaine aldehyde + H+ + NADPH  (cytoplasm)
   Genes: WP_003113749.1 or DW52_RS0131085 or DW52_RS0129780 or DW52_RS0111275 or DW52_RS0112970 or DW52_RS0112035 or WP_003113628.1

147. anteisoheptadecanoyl-Diacylglycerol kinase (IAHDGK), EC 2.7.1.107
   1,2-Dianteisoheptadecanoyl-sn-glycerol + ATP -> ADP + H+ + 1,2-dianteisoheptadecanoyl-sn-glycerol 3-phosphate (14-methyl-hexadecanoyl, anteiso-C17)  (cytoplasm)
   Genes: DW52_RS0120805 or WP_003092226.1

148. anteisopentadecanoyl-Diacylglycerol kinase (IAPDGK), EC 2.7.1.107
   1,2-Dianteisopentadecanoyl-sn-glycerol + ATP -> ADP + H+ + 1,2-dianteisopentadecanoyl-sn-glycerol 3-phosphate (12-methyl-tetradecanoyl, anteiso-C15)  (cytoplasm)
   Genes: WP_003092226.1 or DW52_RS0120805

149. isoheptadecanoyl-Diacylglycerol kinase (IHDGK), EC 2.7.1.107
   1,2-Diisoheptadecanoyl-sn-glycerol + ATP -> ADP + H+ + 1,2-diisoheptadecanoyl-sn-glycerol 3-phosphate (15-methyl-hexadecanoyl, iso-C17)  (cytoplasm)
   Genes: DW52_RS0120805 or WP_003092226.1

150. isohexadecanoyl-Diacylglycerol kinase (IHXDGK), EC 2.7.1.107
   1,2-Diisohexadecanoyl-sn-glycerol + ATP -> ADP + H+ + 1,2-diisohexadecanoyl-sn-glycerol 3-phosphate (14-methyl-pentadecanoyl, iso-C16)  (cytoplasm)
   Genes: DW52_RS0120805 or WP_003092226.1

151. isopentadecanoyl-Diacylglycerol kinase (IPDGK), EC 2.7.1.107
   1,2-Diisopentadecanoyl-sn-glycerol + ATP -> ADP + H+ + 1,2-diisopentadecanoyl-sn-glycerol 3-phosphate (13-methyl-tetradecanoyl, iso-C15)  (cytoplasm)
   Genes: WP_003092226.1 or DW52_RS0120805

152. isotetradecanoyl-Diacylglycerol kinase (ITDGK), EC 2.7.1.107
   1,2-Diisotetradecanoyl-sn-glycerol + ATP -> ADP + H+ + 1,2-diisotetradecanoyl-sn-glycerol 3-phosphate (12-methyl-tridecanoyl, iso-C14)  (cytoplasm)
   Genes: WP_003092226.1 or DW52_RS0120805

153. Lysolecithin 2,3-acylmutase (LPCHOL23AM)
   2-Acyl-Sn-Glycero-3-Phosphocholine <-> lysophosphatidylcholine  (cytoplasm)
   Genes: WP_003095196.1 or DW52_RS0127295

154. Lysophospholipase L1 (2-acylglycerophosphoethanolamine, n-C12:0) (LPLIPAL1E120), EC 3.1.1.5
   1-Acyl-sn-glycero-3-phosphoethanolamine (n-C12:0) + H2O -> laurate + sn-Glycero-3-phosphoethanolamine + H+  (cytoplasm)
   Genes: DW52_RS0101805 or DW52_RS0119060

155. Glycerophosphodiester phosphodiesterase (Glycerophosphoethanolamine) (GPDDA2), EC 3.1.4.46
   sn-Glycero-3-phosphoethanolamine + H2O -> Ethanolamine + Glycerol 3-phosphate + H+  (cytoplasm)
   Genes: DW52_RS0113455 or DW52_RS0127535 or WP_003102904.1 or DW52_RS0117295 or DW52_RS0102035 or WP_047696652.1

156. Lysophospholipase L1 (2-acylglycerophosphoethanolamine, n-C14:0) (LPLIPAL1E140), EC 3.1.1.5
   1-Acyl-sn-glycero-3-phosphoethanolamine (n-C14:0) + H2O -> sn-Glycero-3-phosphoethanolamine + H+ + tetradecanoate (n-C14:0)  (cytoplasm)
   Genes: DW52_RS0101805 or DW52_RS0119060

157. Lysophospholipase L1 (2-acylglycerophosphoethanolamine, n-C14:1) (LPLIPAL1E141), EC 3.1.1.5
   1-Acyl-sn-glycero-3-phosphoethanolamine (n-C14:1) + H2O -> sn-Glycero-3-phosphoethanolamine + H+ + tetradecenoate (n-C14:1)  (cytoplasm)
   Genes: DW52_RS0101805 or DW52_RS0119060

158. Lysophospholipase L1 (2-acylglycerophosphoethanolamine, n-C16:0) (LPLIPAL1E160), EC 3.1.1.5
   1-Acyl-sn-glycero-3-phosphoethanolamine (n-C16:0) + H2O -> sn-Glycero-3-phosphoethanolamine + H+ + Hexadecanoate (n-C16:0)  (cytoplasm)
   Genes: DW52_RS0101805 or DW52_RS0119060

159. Lysophospholipase L1 (2-acylglycerophosphoethanolamine, n-C16:1) (LPLIPAL1E161), EC 3.1.1.5
   1-Acyl-sn-glycero-3-phosphoethanolamine (n-C16:1) + H2O -> sn-Glycero-3-phosphoethanolamine + H+ + Hexadecenoate (n-C16:1)  (cytoplasm)
   Genes: DW52_RS0101805 or DW52_RS0119060

160. Lysophospholipase L1 (2-acylglycerophosphoethanolamine, n-C18:0) (LPLIPAL1E180), EC 3.1.1.5
   1-Acyl-sn-glycero-3-phosphoethanolamine (n-C18:0) + H2O -> sn-Glycero-3-phosphoethanolamine + H+ + octadecanoate (n-C18:0)  (cytoplasm)
   Genes: DW52_RS0101805 or DW52_RS0119060

161. Lysophospholipase L1 (2-acylglycerophosphoethanolamine, n-C18:1) (LPLIPAL1E181), EC 3.1.1.5
   1-Acyl-sn-glycero-3-phosphoethanolamine (n-C18:1) + H2O -> sn-Glycero-3-phosphoethanolamine + H+ + octadecenoate (n-C18:1)  (cytoplasm)
   Genes: DW52_RS0101805 or DW52_RS0119060

162. Lysophospholipase L1 (2-acylglycerophosphoglycerol, n-C12:0) (LPLIPAL1G120), EC 3.1.1.5
   1-Acyl-sn-glycero-3-phosphoglycerol (n-C12:0) + H2O -> laurate + Glycerophosphoglycerol + H+  (cytoplasm)
   Genes: DW52_RS0119060 or DW52_RS0101805

163. Glycerophosphodiester phosphodiesterase (Glycerophosphoglycerol) (GPDDA4), EC 3.1.4.46
   Glycerophosphoglycerol + H2O -> Glycerol 3-phosphate + Glycerol + H+  (cytoplasm)
   Genes: DW52_RS0117295 or DW52_RS0102035 or WP_003102904.1 or DW52_RS0127535 or DW52_RS0113455

164. Lysophospholipase L1 (2-acylglycerophosphoglycerol, n-C14:0) (LPLIPAL1G140), EC 3.1.1.5
   1-Acyl-sn-glycero-3-phosphoglycerol (n-C14:0) + H2O -> Glycerophosphoglycerol + H+ + tetradecanoate (n-C14:0)  (cytoplasm)
   Genes: DW52_RS0119060 or DW52_RS0101805

165. Lysophospholipase L1 (2-acylglycerophosphoglycerol, n-C14:1) (LPLIPAL1G141), EC 3.1.1.5
   1-Acyl-sn-glycero-3-phosphoglycerol (n-C14:1) + H2O -> Glycerophosphoglycerol + H+ + tetradecenoate (n-C14:1)  (cytoplasm)
   Genes: DW52_RS0119060 or DW52_RS0101805

166. Lysophospholipase L1 (2-acylglycerophosphoglycerol, n-C16:0) (LPLIPAL1G160), EC 3.1.1.5
   1-Acyl-sn-glycero-3-phosphoglycerol (n-C16:0) + H2O -> Glycerophosphoglycerol + H+ + Hexadecanoate (n-C16:0)  (cytoplasm)
   Genes: DW52_RS0119060 or DW52_RS0101805

167. Lysophospholipase L1 (2-acylglycerophosphoglycerol, n-C16:1) (LPLIPAL1G161), EC 3.1.1.5
   1-Acyl-sn-glycero-3-phosphoglycerol (n-C16:1) + H2O -> Glycerophosphoglycerol + H+ + Hexadecenoate (n-C16:1)  (cytoplasm)
   Genes: DW52_RS0101805 or DW52_RS0119060

168. Lysophospholipase L1 (2-acylglycerophosphoglycerol, n-C18:0) (LPLIPAL1G180), EC 3.1.1.5
   1-Acyl-sn-glycero-3-phosphoglycerol (n-C18:0) + H2O -> Glycerophosphoglycerol + H+ + octadecanoate (n-C18:0)  (cytoplasm)
   Genes: DW52_RS0101805 or DW52_RS0119060

169. Lysophospholipase L1 (2-acylglycerophosphoglycerol, n-C18:1) (LPLIPAL1G181), EC 3.1.1.5
   1-Acyl-sn-glycero-3-phosphoglycerol (n-C18:1) + H2O -> Glycerophosphoglycerol + H+ + octadecenoate (n-C18:1)  (cytoplasm)
   Genes: DW52_RS0101805 or DW52_RS0119060

170. Lysophospholipase L2 (2-acylglycerophosphotidate, n-C12:0) (LPLIPAL2A120), EC 3.1.1.5
   2-dodecanoyl-sn-glycerol 3-phosphate + H2O -> laurate + Glycerol 3-phosphate + 2 H+  (cytoplasm)
   Genes: DW52_RS0101805 or DW52_RS0119060

171. Lysophospholipase L2 (2-acylglycerophosphotidate, n-C14:0) (LPLIPAL2A140), EC 3.1.1.5
   2-tetradecanoyl-sn-glycerol 3-phosphate + H2O -> Glycerol 3-phosphate + 2 H+ + tetradecanoate (n-C14:0)  (cytoplasm)
   Genes: DW52_RS0101805 or DW52_RS0119060

172. Lysophospholipase L2 (2-acylglycerophosphotidate, n-C14:1) (LPLIPAL2A141), EC 3.1.1.5
   2-tetradec-7-enoyl-sn-glycerol 3-phosphate + H2O -> Glycerol 3-phosphate + 2 H+ + tetradecenoate (n-C14:1)  (cytoplasm)
   Genes: DW52_RS0119060 or DW52_RS0101805

173. Lysophospholipase L2 (2-acylglycerophosphotidate, n-C16:0) (LPLIPAL2A160), EC 3.1.1.5
   2-hexadecanoyl-sn-glycerol 3-phosphate + H2O -> Glycerol 3-phosphate + 2 H+ + Hexadecanoate (n-C16:0)  (cytoplasm)
   Genes: DW52_RS0119060 or DW52_RS0101805

174. Lysophospholipase L2 (2-acylglycerophosphotidate, n-C16:1) (LPLIPAL2A161), EC 3.1.1.5
   2-hexadec-9-enoyl-sn-glycerol 3-phosphate + H2O -> Glycerol 3-phosphate + 2 H+ + Hexadecenoate (n-C16:1)  (cytoplasm)
   Genes: DW52_RS0101805 or DW52_RS0119060

175. Lysophospholipase L2 (2-acylglycerophosphotidate, n-C18:0) (LPLIPAL2A180), EC 3.1.1.5
   2-octadecanoyl-sn-glycerol 3-phosphate + H2O -> Glycerol 3-phosphate + 2 H+ + octadecanoate (n-C18:0)  (cytoplasm)
   Genes: DW52_RS0119060 or DW52_RS0101805

176. Lysophospholipase L2 (2-acylglycerophosphotidate, n-C18:1) (LPLIPAL2A181), EC 3.1.1.5
   2-octadec-11-enoyl-sn-glycerol 3-phosphate + H2O -> Glycerol 3-phosphate + 2 H+ + octadecenoate (n-C18:1)  (cytoplasm)
   Genes: DW52_RS0119060 or DW52_RS0101805

177. Lysophospholipase L2 (2-acylglycerophosphoethanolamine, n-C12:0) (LPLIPAL2E120), EC 3.1.1.5
   2-Acyl-sn-glycero-3-phosphoethanolamine (n-C12:0) + H2O -> laurate + sn-Glycero-3-phosphoethanolamine + H+  (cytoplasm)
   Genes: DW52_RS0119060 or DW52_RS0101805

178. Lysophospholipase L2 (2-acylglycerophosphoethanolamine, n-C14:0) (LPLIPAL2E140), EC 3.1.1.5
   2-Acyl-sn-glycero-3-phosphoethanolamine (n-C14:0) + H2O -> sn-Glycero-3-phosphoethanolamine + H+ + tetradecanoate (n-C14:0)  (cytoplasm)
   Genes: DW52_RS0101805 or DW52_RS0119060

179. Lysophospholipase L2 (2-acylglycerophosphoethanolamine, n-C14:1) (LPLIPAL2E141), EC 3.1.1.5
   2-Acyl-sn-glycero-3-phosphoethanolamine (n-C14:1) + H2O -> sn-Glycero-3-phosphoethanolamine + H+ + tetradecenoate (n-C14:1)  (cytoplasm)
   Genes: DW52_RS0101805 or DW52_RS0119060

180. Lysophospholipase L2 (2-acylglycerophosphoethanolamine, n-C16:0) (LPLIPAL2E160), EC 3.1.1.5
   2-Acyl-sn-glycero-3-phosphoethanolamine (n-C16:0) + H2O -> sn-Glycero-3-phosphoethanolamine + H+ + Hexadecanoate (n-C16:0)  (cytoplasm)
   Genes: DW52_RS0101805 or DW52_RS0119060

181. Lysophospholipase L2 (2-acylglycerophosphoethanolamine, n-C16:1) (LPLIPAL2E161), EC 3.1.1.5
   2-Acyl-sn-glycero-3-phosphoethanolamine (n-C16:1) + H2O -> sn-Glycero-3-phosphoethanolamine + H+ + Hexadecenoate (n-C16:1)  (cytoplasm)
   Genes: DW52_RS0119060 or DW52_RS0101805

182. Lysophospholipase L2 (2-acylglycerophosphoethanolamine, n-C18:0) (LPLIPAL2E180), EC 3.1.1.5
   2-Acyl-sn-glycero-3-phosphoethanolamine (n-C18:0) + H2O -> sn-Glycero-3-phosphoethanolamine + H+ + octadecanoate (n-C18:0)  (cytoplasm)
   Genes: DW52_RS0119060 or DW52_RS0101805

183. Lysophospholipase L2 (2-acylglycerophosphoethanolamine, n-C18:1) (LPLIPAL2E181), EC 3.1.1.5
   2-Acyl-sn-glycero-3-phosphoethanolamine (n-C18:1) + H2O -> sn-Glycero-3-phosphoethanolamine + H+ + octadecenoate (n-C18:1)  (cytoplasm)
   Genes: DW52_RS0119060 or DW52_RS0101805

184. Lysophospholipase L2 (2-acylglycerophosphoglycerol, n-C12:0) (LPLIPAL2G120), EC 3.1.1.5
   2-Acyl-sn-glycero-3-phosphoglycerol (n-C12:0) + H2O -> laurate + Glycerophosphoglycerol + H+  (cytoplasm)
   Genes: DW52_RS0101805 or DW52_RS0119060

185. Lysophospholipase L2 (2-acylglycerophosphoglycerol, n-C14:0) (LPLIPAL2G140), EC 3.1.1.5
   2-Acyl-sn-glycero-3-phosphoglycerol (n-C14:0) + H2O -> Glycerophosphoglycerol + H+ + tetradecanoate (n-C14:0)  (cytoplasm)
   Genes: DW52_RS0119060 or DW52_RS0101805

186. Lysophospholipase L2 (2-acylglycerophosphoglycerol, n-C14:1) (LPLIPAL2G141), EC 3.1.1.5
   2-Acyl-sn-glycero-3-phosphoglycerol (n-C14:1) + H2O -> Glycerophosphoglycerol + H+ + tetradecenoate (n-C14:1)  (cytoplasm)
   Genes: DW52_RS0119060 or DW52_RS0101805

187. Lysophospholipase L2 (2-acylglycerophosphoglycerol, n-C16:0) (LPLIPAL2G160), EC 3.1.1.5
   2-Acyl-sn-glycero-3-phosphoglycerol (n-C16:0) + H2O -> Glycerophosphoglycerol + H+ + Hexadecanoate (n-C16:0)  (cytoplasm)
   Genes: DW52_RS0101805 or DW52_RS0119060

188. Lysophospholipase L2 (2-acylglycerophosphoglycerol, n-C16:1) (LPLIPAL2G161), EC 3.1.1.5
   2-Acyl-sn-glycero-3-phosphoglycerol (n-C16:1) + H2O -> Glycerophosphoglycerol + H+ + Hexadecenoate (n-C16:1)  (cytoplasm)
   Genes: DW52_RS0101805 or DW52_RS0119060

189. Lysophospholipase L2 (2-acylglycerophosphoglycerol, n-C18:0) (LPLIPAL2G180), EC 3.1.1.5
   2-Acyl-sn-glycero-3-phosphoglycerol (n-C18:0) + H2O -> Glycerophosphoglycerol + H+ + octadecanoate (n-C18:0)  (cytoplasm)
   Genes: DW52_RS0119060 or DW52_RS0101805

190. Lysophospholipase L2 (2-acylglycerophosphoglycerol, n-C18:1) (LPLIPAL2G181), EC 3.1.1.5
   2-Acyl-sn-glycero-3-phosphoglycerol (n-C18:1) + H2O -> Glycerophosphoglycerol + H+ + octadecenoate (n-C18:1)  (cytoplasm)
   Genes: DW52_RS0119060 or DW52_RS0101805

191. Serine-phosphoethanolamine ethanolaminephosphohydrolase (SERPEAPH)
   H2O + Serine phosphoethanolamine <-> O-phosphonatoethanaminium(1-) + H+ + L-serine  (cytoplasm)
   Genes: DW52_RS0128585

192. Phosphoethanolamine Cytidyltransferase (PETHCT), EC 2.7.7.14
   CTP + O-phosphonatoethanaminium(1-) + H+ -> CDP-ethanolamine(1-) + Diphosphate  (cytoplasm)
   Genes: DW52_RS0128295 or DW52_RS0123050

193. Alkyl Acylglycerol Phosphoethanolamine Transferase (AGLPET)
   1-alkyl 2-acylglycerol + CDP-ethanolamine(1-) + H+ -> 1-alkyl 2-acylglycerol 3-phosphoethanolamine + CMP + H2O  (cytoplasm)
   Genes: WP_003094129.1 or DW52_RS0125430

194. S-Adenosyl-L-Methionine:Ethanolamine-Phosphate N-Methyltransferase (r0480), EC 2.1.1.103
   S-Adenosyl-L-methionine + O-phosphonatoethanaminium(1-) <-> N-methylethanolaminium phosphate(1-) + S-Adenosyl-L-homocysteine + H+  (cytoplasm)
   Genes: WP_047695997.1

195. CTP:N-methylethanolamine-phosphate cytidylyltransferase (MEAPCT)
   N-methylethanolaminium phosphate(1-) + CTP + H+ <-> CDP-N-methylethanolamine + Diphosphate  (cytoplasm)
   Genes: WP_003092359.1 or DW52_RS0120960